MEint2729_SEED_model (celawson87/reverseEcology): Reactions with no subsystem (part 1 of 2)
Organism: an organism or community that the file does not name
197 reactions and 137 genes.

- H+ + H2O + met-L-ala-L <=> L-Methionine + L-Alanine in the cytosol_0. aminopeptidase, encoded by kb|g.261676.CDS.808 or kb|g.261676.CDS.522 or kb|g.261676.CDS.1252 or kb|g.261676.CDS.186.
- H2O + ala-L-Thr-L <=> L-Threonine + L-Alanine in the cytosol_0. aminopeptidase, encoded by kb|g.261676.CDS.808 or kb|g.261676.CDS.186 or kb|g.261676.CDS.522 or kb|g.261676.CDS.1252.
- H2O + ala-L-glu-L <=> L-Glutamate + L-Alanine in the cytosol_0. aminopeptidase, encoded by kb|g.261676.CDS.808 or kb|g.261676.CDS.186 or kb|g.261676.CDS.522 or kb|g.261676.CDS.1252.
- H2O + gly-glu-L <=> L-Glutamate + Glycine in the cytosol_0. aminopeptidase, encoded by kb|g.261676.CDS.808 or kb|g.261676.CDS.186 or kb|g.261676.CDS.522 or kb|g.261676.CDS.1252.
- 4-Hydroxy-L-glutamate + 2-Oxoglutarate <=> 4-Hydroxy-2-oxoglutarate + L-Glutamate in the cytosol_0. 4-Hydroxy-L-glutamate:2-oxoglutarate aminotransferase (EC 2.6.1.23), encoded by kb|g.261676.CDS.199 or kb|g.261676.CDS.1012 or kb|g.261676.CDS.399.
- 10-Formyltetrahydrofolate + ATP + L-Glutamate => H+ + Phosphate + ADP + 10-Formyl-THF-L-glutamate in the cytosol_0. 10-Formyltetrahydrofolate:L-glutamate ligase (ADP-forming) (EC 6.3.2.17), encoded by kb|g.261676.CDS.903 and kb|g.261676.CDS.903.
- 0.010648 Dianteisoheptadecanoylphosphatidylglycerol + 0.00309647 FAD + 0.00309647 2-Demethylmenaquinone 8 + 0.241799 L-Isoleucine + 0.50987 Glycine + 0.010648 Diisoheptadecanoylphosphatidylethanolamine + 0.00309647 NADP + 0.427934 L-Alanine + Protein biosynthesis + 0.0761465 L-Cysteine + 0.010648 Diisoheptadecanoylphosphatidylglycerol + 0.00309647 Zn2+ + 0.0250106 core oligosaccharide lipid A + 35.5403 H2O + 0.127801 L-Methionine + 0.154519 L-Phenylalanine + 0.0171664 dGTP + 0.0250106 Peptidoglycan polymer (n subunits) + 0.120677 L-Tyrosine + 0.00309647 CoA + 0.010648 Dianteisoheptadecanoylphosphatidylethanolamine + 0.00309647 Siroheme + 0.135407 GTP + 0.00309647 Cl- + 0.00309647 5-Methyltetrahydrofolate + 0.184355 L-Proline + 0.0908319 UTP + 0.00309647 Tetrahydrofolate + 0.00309647 Cu2+ + 0.352233 L-Valine + 0.010648 Stearoylcardiolipin (B. subtilis) + 0.00309647 10-Formyltetrahydrofolate + 0.375389 L-Leucine + 0.00309647 Spermidine + 0.00309647 Mn2+ + 0.00309647 Mg + 0.200831 L-Aspartate + 0.211073 L-Threonine + 0.285438 L-Lysine + 0.00309647 Putrescine + 0.00309647 Sulfate + 0.010648 Phosphatidylglycerol dioctadecanoyl + 0.010648 Isoheptadecanoylcardiolipin (B. subtilis) + 0.0792636 L-Histidine + 0.0472019 L-Tryptophan + RNA transcription + 0.00309647 TPP + 0.200831 L-Asparagine + 0.0250106 Bactoprenyl diphosphate + 0.179456 L-Serine + 0.219088 L-Glutamine + DNA replication + 0.00309647 Riboflavin + 0.00309647 Ca2+ + 0.0171664 dCTP + 0.00309647 Fe2+ + 0.010648 Anteisoheptadecanoylcardiolipin (B. subtilis) + 0.00309647 GSH + 0.00309647 Pyridoxal phosphate + 0.00309647 NAD + 0.00309647 Calomide + 0.00309647 Menaquinone 8 + 0.0148737 TTP + 0.00309647 Co2+ + 0.00309647 K+ + 0.0148737 dATP + 0.00309647 Ubiquinone-8 + 40.1102 ATP + 0.00309647 fe3 + 0.00309647 ACP + 0.00309647 S-Adenosyl-L-methionine + 0.0841036 CTP + 0.010648 phosphatidylethanolamine dioctadecanoyl + 0.246697 L-Arginine + 0.00309647 Heme + 0.219088 L-Glutamate => 40 ADP + 0.0250106 Peptidoglycan polymer (n-1 subunits) + 0.00309647 Dimethylbenzimidazole + 40 H+ + 0.00309647 Cobinamide + 0.00309647 apo-ACP + Biomass + 0.484598 PPi + 39.9969 Phosphate in the cytosol_0. GramNegativeBiomass auto biomass, no gene assigned.
- Peptidoglycan polymer (n-1 subunits) + Undecaprenyl-diphospho-N-acetylmuramoyl--N-acetylglucosamine-L-ala-D-glu-meso-2-6-diaminopimeloyl-D-ala-D-ala <=> Bactoprenyl diphosphate + Peptidoglycan polymer (n subunits) in the cytosol_0. Peptidoglycan subunit synthesis, encoded by kb|g.261676.CDS.762.
- gly-asp-L + H2O <=> L-Aspartate + Glycine in the cytosol_0. aminopeptidase (EC 3.4.13.18), encoded by kb|g.261676.CDS.808 or kb|g.261676.CDS.186 or kb|g.261676.CDS.522 or kb|g.261676.CDS.1252.
- Gly-Cys + H2O <=> L-Cysteine + Glycine in the cytosol_0. Gly-Cys aminopeptidase (EC 3.4.11.2), encoded by kb|g.261676.CDS.808 or kb|g.261676.CDS.186 or kb|g.261676.CDS.522 or kb|g.261676.CDS.1252.
- gly-asn-L + H2O <=> L-Asparagine + Glycine in the cytosol_0. aminopeptidase, encoded by kb|g.261676.CDS.808 or kb|g.261676.CDS.186 or kb|g.261676.CDS.522 or kb|g.261676.CDS.1252.
- Gly-Leu + H2O <=> L-Leucine + Glycine in the cytosol_0. Gly-Leu aminopeptidase (EC 3.4.11.2), encoded by kb|g.261676.CDS.808 or kb|g.261676.CDS.186 or kb|g.261676.CDS.522 or kb|g.261676.CDS.1252.
- H2O + L-alanylglycine <=> L-Alanine + Glycine in the cytosol_0. aminopeptidase (EC 3.4.13.18), encoded by kb|g.261676.CDS.808 or kb|g.261676.CDS.186 or kb|g.261676.CDS.522 or kb|g.261676.CDS.1252.
- H2O + Gly-Gln <=> L-Glutamine + Glycine in the cytosol_0. aminopeptidase (EC 3.4.13.18), encoded by kb|g.261676.CDS.808 or kb|g.261676.CDS.186 or kb|g.261676.CDS.522 or kb|g.261676.CDS.1252.
- Gly-Phe + H2O <=> L-Phenylalanine + Glycine in the cytosol_0. Gly-Phe aminopeptidase (EC 3.4.11.2), encoded by kb|g.261676.CDS.808 or kb|g.261676.CDS.186 or kb|g.261676.CDS.522 or kb|g.261676.CDS.1252.
- H2O + Gly-Tyr <=> L-Tyrosine + Glycine in the cytosol_0. Gly-Try aminopeptidase (EC 3.4.11.2), encoded by kb|g.261676.CDS.808 or kb|g.261676.CDS.186 or kb|g.261676.CDS.522 or kb|g.261676.CDS.1252.
- Gly-Met + H2O <=> L-Methionine + Glycine in the cytosol_0. aminopeptidase (EC 3.4.13.18), encoded by kb|g.261676.CDS.808 or kb|g.261676.CDS.186 or kb|g.261676.CDS.522 or kb|g.261676.CDS.1252.
- ATP + 1-deoxy-D-xylulose5-phosphate + L-Tyrosine + L-Cysteine => 4-Hydroxy-benzylalcohol + AMP + 4-Methyl-5--2-phosphoethyl-thiazole + L-Alanine + H2O + CO2 + PPi in the cytosol_0. thiazole phosphate synthesis, encoded by kb|g.261676.CDS.833 and unknown genes.
- H2O + ala-L-asp-L <=> L-Aspartate + L-Alanine in the cytosol_0. aminopeptidase (EC 3.4.13.18), encoded by kb|g.261676.CDS.808 or kb|g.261676.CDS.186 or kb|g.261676.CDS.522 or kb|g.261676.CDS.1252.
- H2O + Ala-His <=> L-Histidine + L-Alanine in the cytosol_0. aminopeptidase (EC 3.4.13.18), encoded by kb|g.261676.CDS.808 or kb|g.261676.CDS.186 or kb|g.261676.CDS.522 or kb|g.261676.CDS.1252.
- H2O + Ala-Gln <=> L-Glutamine + L-Alanine in the cytosol_0. aminopeptidase (EC 3.4.13.18), encoded by kb|g.261676.CDS.808 or kb|g.261676.CDS.186 or kb|g.261676.CDS.522 or kb|g.261676.CDS.1252.
- H2O + LACT <=> D-Glucose + Galactose in the cytosol_0. Lactose galactohydrolase (EC 3.2.1.108), encoded by kb|g.261676.CDS.168.
- Sulfoacetate + FMNH2 + O2 => H2O + Glyoxalate + Sulfite + FMN in the cytosol_0. FMNH2-dependent monooxygenase (sulfoacetate), encoded by kb|g.261676.CDS.1042 or kb|g.261676.CDS.1151.
- H2O + Glyoxalate + NAD <=> 2 H+ + Oxalate + NADH in the cytosol_0. aldehyde dehydrogenase (glyoxylate, NAD), encoded by kb|g.261676.CDS.1517.
- Isopentadecanoyllipoteichoic acid (n=24), linked, unsubstituted + 24 UDP-glucose <=> Isopentadecanoyllipoteichoic acid (n=24), linked, glucose substituted + 24 UDP in the cytosol_0. isopentadecanoyl-lipoteichoic acid synthesis (n=24), linked, glucose substituted (EC 2.4.1.52), encoded by kb|g.261676.CDS.748.
- 2 Isobutyryl-CoA + O2 => 2 Methacrylyl-CoA + 2 H2O in the cytosol_0. 2-Methylpropanoyl-CoA:oxygen 2,3-oxidoreductase (EC 1.3.99.2), encoded by kb|g.261676.CDS.1154 or kb|g.261676.CDS.389 or kb|g.261676.CDS.258 or kb|g.261676.CDS.716 or kb|g.261676.CDS.1533 or kb|g.261676.CDS.1611 or kb|g.261676.CDS.578 or kb|g.261676.CDS.10 or kb|g.261676.CDS.529 or kb|g.261676.CDS.127 or kb|g.261676.CDS.924 or kb|g.261676.CDS.1632 or kb|g.261676.CDS.337 or kb|g.261676.CDS.96.
- H+ + NADH + 10-methyl-trans-undec-2-enoyl-ACP => NAD + 10-methyl-undecanoyl-ACP in the cytosol_0. 10-methyl-trans-undec-2-enoyl-ACP:NAD+ oxidoreductase (A-specific) (EC 1.3.1.0), encoded by kb|g.261676.CDS.1162.
- H+ + Malonyl-acyl-carrierprotein- + 10-methyl-undecanoyl-ACP => 12-methyl-3-oxo-tridecanoyl-ACP + ACP + CO2 in the cytosol_0. 10-methyl-undecanoyl-ACP:malonyl-[acyl-carrier-protein] C-acyltransferase (decarboxylating) (EC 2.3.1.0), encoded by unknown gene and kb|g.261676.CDS.1343.
- 12-methyl-3-oxo-tridecanoyl-ACP + H+ + NADPH <=> NADP + 12-methyl-3-hydroxy-tridecanoyl-ACP in the cytosol_0. 12-methyl-3-oxo-tridecanoyl-ACP:NADP+ oxidoreductase (EC 1.1.1.0), encoded by kb|g.261676.CDS.864 or kb|g.261676.CDS.1269 or kb|g.261676.CDS.704 or kb|g.261676.CDS.633 or kb|g.261676.CDS.1134 or kb|g.261676.CDS.1484 or kb|g.261676.CDS.1147 or kb|g.261676.CDS.1224 or kb|g.261676.CDS.1250.
- Prenol-45n teichoic acid + 45 UDP-glucose <=> 45 UDP + Prenol-45n teichoic acid-glucose substituted in the cytosol_0. Poly(glycerol-phosphate) alpha-glucosyltransferase (EC 2.4.1.52), encoded by kb|g.261676.CDS.748.
- H+ + hexadecanoyl-acp + Malonyl-acyl-carrierprotein- => ACP + CO2 + 3-Oxooctodecanoyl-ACP in the cytosol_0. 3-Oxooctodecanoyl-ACP:malonyl-[acyl-carrier-protein] C-acyltransferase (decarboxylating) (EC 2.3.1.0), encoded by unknown gene and kb|g.261676.CDS.1343.
- H+ + 3-Oxooctodecanoyl-ACP + NADPH <=> NADP + 3-Hydroxyoctodecanoyl-ACP in the cytosol_0. 3-Hydroxyoctodecanoyl-ACP:NADP+ oxidoreductase (EC 1.1.1.0), encoded by kb|g.261676.CDS.864 or kb|g.261676.CDS.1269 or kb|g.261676.CDS.704 or kb|g.261676.CDS.633 or kb|g.261676.CDS.1134 or kb|g.261676.CDS.1484 or kb|g.261676.CDS.1147 or kb|g.261676.CDS.1224 or kb|g.261676.CDS.1250.
- TTP + NAD <=> NADP + dTDP in the cytosol_0. NAD kinase (dTTP) (EC 2.7.1.23), encoded by kb|g.261676.CDS.357.
- H+ + NADH + 12-methyl-trans-tetra-dec-2-enoyl-ACP => 12-methyl-tetra-decanoyl-ACP + NAD in the cytosol_0. 12-methyl-trans-tetra-dec-2-enoyl-ACP:NAD+ oxidoreductase (A-specific) (EC 1.3.1.0), encoded by kb|g.261676.CDS.1162.
- 12-methyl-tetra-decanoyl-ACP + H+ + Malonyl-acyl-carrierprotein- => ACP + CO2 + 14-methyl-3-oxo-hexa-decanoyl-ACP in the cytosol_0. 12-methyl-tetra-decanoyl-ACP:malonyl-[acyl-carrier-protein] C-acyltransferase (decarboxylating) (EC 2.3.1.0), encoded by unknown gene and kb|g.261676.CDS.1343.
- H+ + 14-methyl-3-oxo-hexa-decanoyl-ACP + NADPH <=> 14-methyl-3-hydroxy-hexa-decanoyl-ACP + NADP in the cytosol_0. 14-methyl-3-oxo-hexa-decanoyl-ACP:NADP+ oxidoreductase (EC 1.1.1.0), encoded by kb|g.261676.CDS.864 or kb|g.261676.CDS.1269 or kb|g.261676.CDS.704 or kb|g.261676.CDS.633 or kb|g.261676.CDS.1134 or kb|g.261676.CDS.1484 or kb|g.261676.CDS.1147 or kb|g.261676.CDS.1224 or kb|g.261676.CDS.1250.
- Myristoyllipoteichoic acid (n=24), linked, unsubstituted + 24 UDP-N-acetylglucosamine <=> 24 UDP + Myristoyllipoteichoic acid (n=24), linked, N-acetyl-D-glucosamine in the cytosol_0. myristoyl-lipoteichoic acid synthesis (n=24), linked, N-acetylglucosamine substituted (EC 2.7.8.-), encoded by kb|g.261676.CDS.72.
- => Protein biosynthesis in the cytosol_0. Protein biosynthesis, encoded by kb|g.261676.CDS.824 and unknown genes and (kb|g.261676.CDS.1164 or kb|g.261676.CDS.938) and unknown genes and kb|g.261676.CDS.1166 and kb|g.261676.CDS.1608 and kb|g.261676.CDS.780 and unknown genes and (kb|g.261676.CDS.161 or kb|g.261676.CDS.1419) and kb|g.261676.CDS.378 and unknown gene and kb|g.261676.CDS.267 and kb|g.261676.CDS.781 and unknown gene and kb|g.261676.CDS.770 and unknown genes and kb|g.261676.CDS.819 and kb|g.261676.CDS.790 and unknown gene and kb|g.261676.CDS.982 and unknown genes and kb|g.261676.CDS.784 and unknown gene and kb|g.261676.CDS.783 and (kb|g.261676.CDS.544 or kb|g.261676.CDS.1455) and kb|g.261676.CDS.266 and unknown genes and kb|g.261676.CDS.1003 and unknown genes and kb|g.261676.CDS.720 and unknown genes and kb|g.261676.CDS.1609 and unknown gene and kb|g.261676.CDS.820 and kb|g.261676.CDS.816 and kb|g.261676.CDS.844 and unknown genes and kb|g.261676.CDS.154 and unknown genes and kb|g.261676.CDS.852 and unknown gene and kb|g.261676.CDS.268 and kb|g.261676.CDS.1006 and unknown gene and kb|g.261676.CDS.1526 and kb|g.261676.CDS.1360 and unknown genes and kb|g.261676.CDS.270 and kb|g.261676.CDS.912.
- 24 UDP-glucose + Anteisoheptadecanoyllipoteichoic acid (n=24), linked, unsubstituted <=> Anteisoheptadecanoyllipoteichoic acid (n=24), linked, glucose substituted + 24 UDP in the cytosol_0. anteisoheptadecanoyl-lipoteichoic acid synthesis (n=24), linked, glucose substituted (EC 2.4.1.52), encoded by kb|g.261676.CDS.748.
- 24 UDP-N-acetylglucosamine + Anteisoheptadecanoyllipoteichoic acid (n=24), linked, unsubstituted <=> 24 UDP + Anteisoheptadecanoyllipoteichoic acid (n=24), linked, N-acetyl-D-glucosamine in the cytosol_0. anteisoheptadecanoyl-lipoteichoic acid synthesis (n=24), linked, N-acetylglucosamine substituted (EC 2.7.8.-), encoded by kb|g.261676.CDS.72.
- H+ + NADH + trans-Octodec-2-enoyl-ACP => Octodecanoyl-ACP + NAD in the cytosol_0. trans-Octodec-2-enoyl-ACP:NAD+ oxidoreductase (A-specific) (EC 1.3.1.0), encoded by kb|g.261676.CDS.1162.
- H+ + 2-methylbutyryl-ACP + Malonyl-acyl-carrierprotein- => 4-methyl-3-oxo-hexanoyl-ACP + ACP + CO2 in the cytosol_0. 4-methyl-3-oxo-hexanoyl-ACP:malonyl-[acyl-carrier-protein] C-acyltransferase (decarboxylating) (EC 2.3.1.0), encoded by unknown gene and kb|g.261676.CDS.1343.
- 4-methyl-3-oxo-hexanoyl-ACP + H+ + NADPH <=> NADP + 4-methyl-3-hydroxy-hexanoyl-ACP in the cytosol_0. 4-methyl-3-oxo-hexanoyl-ACP:NADP+ oxidoreductase (EC 1.1.1.0), encoded by kb|g.261676.CDS.864 or kb|g.261676.CDS.1269 or kb|g.261676.CDS.704 or kb|g.261676.CDS.633 or kb|g.261676.CDS.1134 or kb|g.261676.CDS.1484 or kb|g.261676.CDS.1147 or kb|g.261676.CDS.1224 or kb|g.261676.CDS.1250.
- => DNA replication in the cytosol_0. DNA replication, encoded by (kb|g.261676.CDS.975 or kb|g.261676.CDS.1261) and kb|g.261676.CDS.976 and kb|g.261676.CDS.1508 and unknown genes and (kb|g.261676.CDS.1582 or kb|g.261676.CDS.1158) and kb|g.261676.CDS.574 and kb|g.261676.CDS.1004 and kb|g.261676.CDS.1606 and unknown genes and kb|g.261676.CDS.1607 and unknown gene and kb|g.261676.CDS.981 and unknown genes and kb|g.261676.CDS.50 and kb|g.261676.CDS.979 and kb|g.261676.CDS.793 and unknown gene and kb|g.261676.CDS.1131 and unknown gene.
- H+ + NADH + 13-methyl-trans-tetra-dec-2-enoyl-ACP => 13-methyl-tetra-decanoyl-ACP + NAD in the cytosol_0. 13-methyl-trans-tetra-dec-2-enoyl-ACP:NAD+ oxidoreductase (A-specific) (EC 1.3.1.0), encoded by kb|g.261676.CDS.1162.
- 13-methyl-tetra-decanoyl-ACP + H+ + Malonyl-acyl-carrierprotein- => 15-methyl-3-oxo-hexa-decanoyl-ACP + ACP + CO2 in the cytosol_0. 13-methyl-tetra-decanoyl-ACP:malonyl-[acyl-carrier-protein] C-acyltransferase (decarboxylating) (EC 2.3.1.0), encoded by unknown gene and kb|g.261676.CDS.1343.
- 15-methyl-3-oxo-hexa-decanoyl-ACP + H+ + NADPH <=> NADP + 15-methyl-3-hydroxy-hexa-decanoyl-ACP in the cytosol_0. 15-methyl-3-oxo-hexa-decanoyl-ACP:NADP+ oxidoreductase (EC 1.1.1.0), encoded by kb|g.261676.CDS.864 or kb|g.261676.CDS.1269 or kb|g.261676.CDS.704 or kb|g.261676.CDS.633 or kb|g.261676.CDS.1134 or kb|g.261676.CDS.1484 or kb|g.261676.CDS.1147 or kb|g.261676.CDS.1224 or kb|g.261676.CDS.1250.
- H+ + NADH + 6-methyl-trans-oct-2-enoyl-ACP => 6-methyl-octanoyl-ACP + NAD in the cytosol_0. 6-methyl-trans-oct-2-enoyl-ACP:NAD+ oxidoreductase (A-specific) (EC 1.3.1.0), encoded by kb|g.261676.CDS.1162.
- H+ + 6-methyl-octanoyl-ACP + Malonyl-acyl-carrierprotein- => ACP + CO2 + 8-methyl-3-oxo-decanoyl-ACP in the cytosol_0. 6-methyl-octanoyl-ACP:malonyl-[acyl-carrier-protein] C-acyltransferase (decarboxylating) (EC 2.3.1.0), encoded by unknown gene and kb|g.261676.CDS.1343.
- H+ + 8-methyl-3-oxo-decanoyl-ACP + NADPH <=> NADP + 8-methyl-3-hydroxy-decanoyl-ACP in the cytosol_0. 8-methyl-3-oxo-decanoyl-ACP:NADP+ oxidoreductase (EC 1.1.1.0), encoded by kb|g.261676.CDS.864 or kb|g.261676.CDS.1269 or kb|g.261676.CDS.704 or kb|g.261676.CDS.633 or kb|g.261676.CDS.1134 or kb|g.261676.CDS.1484 or kb|g.261676.CDS.1147 or kb|g.261676.CDS.1224 or kb|g.261676.CDS.1250.
- Anteisopentadecanoyllipoteichoic acid (n=24), linked, unsubstituted + 24 UDP-glucose <=> 24 UDP + Anteisopentadecanoyllipoteichoic acid (n=24), linked, glucose substituted in the cytosol_0. anteisopentadecanoyl-lipoteichoic acid synthesis (n=24), linked, glucose substituted (EC 2.4.1.52), encoded by kb|g.261676.CDS.748.
- Ubiquinone-8 + FADH2 => FAD + Ubiquinol-8 in the cytosol_0. succinate dehyrdogenase, encoded by kb|g.261676.CDS.487 and kb|g.261676.CDS.488.
- Taurine + FMNH2 + O2 => H2O + Aminoacetaldehyde + Sulfite + FMN in the cytosol_0. FMN-dependent monooxygenase (taurine) (EC 1.14.14.5), encoded by kb|g.261676.CDS.1042 or kb|g.261676.CDS.1151.
- H2O + NAD + Aminoacetaldehyde => 2 H+ + NADH + Glycine in the cytosol_0. aldehyde dehydrogenase (aminoacetaldehyde, NAD), encoded by kb|g.261676.CDS.1517.
- H+ + NADH + 10-methyl-trans-dodec-2-enoyl-ACP => 10-methyl-dodecanoyl-ACP + NAD in the cytosol_0. 10-methyl-trans-dodec-2-enoyl-ACP:NAD+ oxidoreductase (A-specific) (EC 1.3.1.0), encoded by kb|g.261676.CDS.1162.
- 10-methyl-dodecanoyl-ACP + H+ + Malonyl-acyl-carrierprotein- => ACP + CO2 + 12-methyl-3-oxo-tetra-decanoyl-ACP in the cytosol_0. 10-methyl-dodecanoyl-ACP:malonyl-[acyl-carrier-protein] C-acyltransferase (decarboxylating) (EC 2.3.1.0), encoded by unknown gene and kb|g.261676.CDS.1343.
- H+ + 12-methyl-3-oxo-tetra-decanoyl-ACP + NADPH <=> 12-methyl-3-hydroxy-tetra-decanoyl-ACP + NADP in the cytosol_0. 12-methyl-3-oxo-tetra-decanoyl-ACP:NADP+ oxidoreductase (EC 1.1.1.0), encoded by kb|g.261676.CDS.864 or kb|g.261676.CDS.1269 or kb|g.261676.CDS.704 or kb|g.261676.CDS.633 or kb|g.261676.CDS.1134 or kb|g.261676.CDS.1484 or kb|g.261676.CDS.1147 or kb|g.261676.CDS.1224 or kb|g.261676.CDS.1250.
- H2O + Glycerophosphoglycerol => Glycerol-3-phosphate + Glycerol in the cytosol_0. Glycerophosphodiester phosphodiesterase (Glycerophosphoglycerol) (EC 3.1.4.46), encoded by kb|g.261676.CDS.300 or kb|g.261676.CDS.339.
- CDP-1,2-diisoheptadecanoylglycerol + Glycerol-3-phosphate <=> Diisoheptadecanoylphosphatidylglycerophosphate + CMP in the cytosol_0. isoheptadecanoyl-CDPdiacylglycerol:sn-glycerol-3-phosphate 3-phosphatidyltransferase (EC 2.7.8.5), encoded by kb|g.261676.CDS.1169 or kb|g.261676.CDS.959 or kb|g.261676.CDS.327.
- fa12coa + Glycerol-3-phosphate => 1-anteisoheptadecanoyl-sn-glycerol 3-phosphate + CoA in the cytosol_0. anteisoheptadecanoyl-glycerol-3-phosphate O-acyltransferase (EC 2.3.1.15), encoded by (kb|g.261676.CDS.1377 or kb|g.261676.CDS.1194) and kb|g.261676.CDS.570.
- 1-anteisoheptadecanoyl-sn-glycerol 3-phosphate + fa12coa => 1,2-dianteisoheptadecanoyl-sn-glycerol 3-phosphate + CoA in the cytosol_0. anteisoheptadecanoyl-1-acylglycerol-3-phosphate O-acyltransferase (EC 2.3.1.51), encoded by kb|g.261676.CDS.4 or kb|g.261676.CDS.1165 or kb|g.261676.CDS.1569.
- 1,2-dianteisoheptadecanoyl-sn-glycerol 3-phosphate + CTP <=> CDP-1,2-dianteisoheptadecanoylglycerol + PPi in the cytosol_0. anteisoheptadecanoyl-phosphatidate cytidylyltransferase (EC 2.7.7.41), encoded by kb|g.261676.CDS.374.
- CDP-1,2-dianteisoheptadecanoylglycerol + Glycerol-3-phosphate <=> Dianteisoheptadecanoylphosphatidylglycerophosphate + CMP in the cytosol_0. anteisoheptadecanoyl-CDPdiacylglycerol:sn-glycerol-3-phosphate 3-phosphatidyltransferase (EC 2.7.8.5), encoded by kb|g.261676.CDS.1169 or kb|g.261676.CDS.959 or kb|g.261676.CDS.327.
- Myristoyl-CoA + Glycerol-3-phosphate => 1-tetradecanoyl-sn-glycerol 3-phosphate + CoA in the cytosol_0. myristoyl-glycerol-3-phosphate O-acyltransferase (EC 2.3.1.15), encoded by (kb|g.261676.CDS.1377 or kb|g.261676.CDS.1194) and kb|g.261676.CDS.570.
- 1-tetradecanoyl-sn-glycerol 3-phosphate + Myristoyl-CoA => 1,2-ditetradecanoyl-sn-glycerol 3-phosphate + CoA in the cytosol_0. myristoyl-1-acylglycerol-3-phosphate O-acyltransferase (EC 2.3.1.51), encoded by kb|g.261676.CDS.4 or kb|g.261676.CDS.1165 or kb|g.261676.CDS.1569.
- 1,2-ditetradecanoyl-sn-glycerol 3-phosphate + CTP <=> CDP-1,2-ditetradecanoylglycerol + PPi in the cytosol_0. CDP-diacylglycerol synthetase (n-C14:0) (EC 2.7.7.41), encoded by kb|g.261676.CDS.374.
- CDP-1,2-ditetradecanoylglycerol + Glycerol-3-phosphate <=> Phosphatidylglycerophosphate ditetradecanoyl + CMP in the cytosol_0. Phosphatidylglycerol synthase (n-C14:0) (EC 2.7.8.5), encoded by kb|g.261676.CDS.1169 or kb|g.261676.CDS.959 or kb|g.261676.CDS.327.
- 1-tetradecanoyl-sn-glycerol 3-phosphate + Myristoyl-ACP => 1,2-ditetradecanoyl-sn-glycerol 3-phosphate + ACP in the cytosol_0. 1-tetradecanoyl-sn-glycerol 3-phosphate O-acyltransferase (n-C14:0) (EC 2.3.1.51), encoded by kb|g.261676.CDS.4 or kb|g.261676.CDS.1165 or kb|g.261676.CDS.1569.
- Glycerol-3-phosphate + Palmitoyl-ACP => ACP + 1-hexadecanoyl-sn-glycerol 3-phosphate in the cytosol_0. glycerol-3-phosphate acyltransferase (C16:0) (EC 2.3.1.15), encoded by (kb|g.261676.CDS.1377 or kb|g.261676.CDS.1194) and kb|g.261676.CDS.570.
- Palmitoyl-CoA + 1-hexadecanoyl-sn-glycerol 3-phosphate => 1,2-dihexadecanoyl-sn-glycerol 3-phosphate + CoA in the cytosol_0. palmitoyl-1-acylglycerol-3-phosphate O-acyltransferase (EC 2.3.1.51), encoded by kb|g.261676.CDS.4 or kb|g.261676.CDS.1165 or kb|g.261676.CDS.1569.
- 1,2-dihexadecanoyl-sn-glycerol 3-phosphate + CTP <=> PPi + CDP-1,2-dihexadecanoylglycerol in the cytosol_0. CDP-diacylglycerol synthetase (n-C16:0) (EC 2.7.7.41), encoded by kb|g.261676.CDS.374.
- Glycerol-3-phosphate + CDP-1,2-dihexadecanoylglycerol <=> Phosphatidylglycerophosphate dihexadecanoyl + CMP in the cytosol_0. Phosphatidylglycerol synthase (n-C16:0) (EC 2.7.8.5), encoded by kb|g.261676.CDS.1169 or kb|g.261676.CDS.959 or kb|g.261676.CDS.327.
- 1-hexadecanoyl-sn-glycerol 3-phosphate + Palmitoyl-ACP => ACP + 1,2-dihexadecanoyl-sn-glycerol 3-phosphate in the cytosol_0. 1-hexadecanoyl-sn-glycerol 3-phosphate O-acyltransferase (n-C16:0) (EC 2.3.1.51), encoded by kb|g.261676.CDS.4 or kb|g.261676.CDS.1165 or kb|g.261676.CDS.1569.
- Glycerol-3-phosphate + fa4coa => CoA + 1-anteisopentadecanoyl-sn-glycerol 3-phosphate in the cytosol_0. anteisopentadecanoyl-glycerol-3-phosphate O-acyltransferase (EC 2.3.1.15), encoded by (kb|g.261676.CDS.1377 or kb|g.261676.CDS.1194) and kb|g.261676.CDS.570.
- fa4coa + 1-anteisopentadecanoyl-sn-glycerol 3-phosphate => 1,2-dianteisopentadecanoyl-sn-glycerol 3-phosphate + CoA in the cytosol_0. anteisopentadecanoyl-1-acylglycerol-3-phosphate O-acyltransferase (EC 2.3.1.51), encoded by kb|g.261676.CDS.4 or kb|g.261676.CDS.1165 or kb|g.261676.CDS.1569.
- 1,2-dianteisopentadecanoyl-sn-glycerol 3-phosphate + CTP <=> PPi + CDP-1,2-dianteisopentadecanoylglycerol in the cytosol_0. anteisopentadecanoyl-phosphatidate cytidylyltransferase (EC 2.7.7.41), encoded by kb|g.261676.CDS.374.
- Glycerol-3-phosphate + CDP-1,2-dianteisopentadecanoylglycerol <=> Dianteisopentadecanoylphosphatidylglycerophosphate + CMP in the cytosol_0. anteisopentadecanoyl-CDPdiacylglycerol:sn-glycerol-3-phosphate 3-phosphatidyltransferase (EC 2.7.8.5), encoded by kb|g.261676.CDS.1169 or kb|g.261676.CDS.959 or kb|g.261676.CDS.327.
- Octadecanoyl-ACP + Glycerol-3-phosphate => 1-octadecanoyl-sn-glycerol 3-phosphate + ACP in the cytosol_0. glycerol-3-phosphate acyltransferase (C18:0) (EC 2.3.1.15), encoded by (kb|g.261676.CDS.1377 or kb|g.261676.CDS.1194) and kb|g.261676.CDS.570.
- Octadecanoyl-ACP + 1-octadecanoyl-sn-glycerol 3-phosphate => ACP + 1,2-dioctadecanoyl-sn-glycerol 3-phosphate in the cytosol_0. 1-octadecanoyl-sn-glycerol 3-phosphate O-acyltransferase (n-C18:0) (EC 2.3.1.51), encoded by kb|g.261676.CDS.4 or kb|g.261676.CDS.1165 or kb|g.261676.CDS.1569.
- 1,2-dioctadecanoyl-sn-glycerol 3-phosphate + CTP <=> CDP-1,2-dioctadecanoylglycerol + PPi in the cytosol_0. CDP-diacylglycerol synthetase (n-C18:0) (EC 2.7.7.41), encoded by kb|g.261676.CDS.374.
- CDP-1,2-dioctadecanoylglycerol + Glycerol-3-phosphate <=> Phosphatidylglycerophosphate dioctadecanoyl + CMP in the cytosol_0. Phosphatidylglycerol synthase (n-C18:0) (EC 2.7.8.5), encoded by kb|g.261676.CDS.1169 or kb|g.261676.CDS.959 or kb|g.261676.CDS.327.
- 1-octadecanoyl-sn-glycerol 3-phosphate + strcoa => 1,2-dioctadecanoyl-sn-glycerol 3-phosphate + CoA in the cytosol_0. stearoyl-1-acylglycerol-3-phosphate O-acyltransferase (EC 2.3.1.51), encoded by kb|g.261676.CDS.4 or kb|g.261676.CDS.1165 or kb|g.261676.CDS.1569.
- CDP-1,2-dioctadec-11-enoylglycerol + Glycerol-3-phosphate <=> Phosphatidylglycerophosphate dioctadec-11-enoyl + CMP in the cytosol_0. Phosphatidylglycerol synthase (n-C18:1) (EC 2.7.8.5), encoded by kb|g.261676.CDS.1169 or kb|g.261676.CDS.959 or kb|g.261676.CDS.327.
- Glycerol-3-phosphate + fa11coa => 1-isoheptadecanoyl-sn-glycerol 3-phosphate + CoA in the cytosol_0. isoheptadecanoyl-glycerol-3-phosphate O-acyltransferase (EC 2.3.1.15), encoded by (kb|g.261676.CDS.1377 or kb|g.261676.CDS.1194) and kb|g.261676.CDS.570.
- fa11coa + 1-isoheptadecanoyl-sn-glycerol 3-phosphate => 1,2-diisoheptadecanoyl-sn-glycerol 3-phosphate + CoA in the cytosol_0. isoheptadecanoyl-1-acylglycerol-3-phosphate O-acyltransferase (EC 2.3.1.51), encoded by kb|g.261676.CDS.4 or kb|g.261676.CDS.1165 or kb|g.261676.CDS.1569.
- 1,2-diisoheptadecanoyl-sn-glycerol 3-phosphate + CTP <=> CDP-1,2-diisoheptadecanoylglycerol + PPi in the cytosol_0. isoheptadecanoyl-phosphatidate cytidylyltransferase (EC 2.7.7.41), encoded by kb|g.261676.CDS.374.
- Glycerol-3-phosphate + CDP-1,2-ditetradec-7-enoylglycerol <=> Phosphatidylglycerophosphate ditetradec-7-enoyl + CMP in the cytosol_0. Phosphatidylglycerol synthase (n-C14:1) (EC 2.7.8.5), encoded by kb|g.261676.CDS.1169 or kb|g.261676.CDS.959 or kb|g.261676.CDS.327.
- Glycerol-3-phosphate + Octadecenoyl-ACP => ACP + 1-octadec-11-enoyl-sn-glycerol 3-phosphate in the cytosol_0. glycerol-3-phosphate acyltransferase (C18:1) (EC 2.3.1.15), encoded by (kb|g.261676.CDS.1377 or kb|g.261676.CDS.1194) and kb|g.261676.CDS.570.
- 1-octadec-11-enoyl-sn-glycerol 3-phosphate + Octadecenoyl-ACP => ACP + 1,2-dioctadec-11-enoyl-sn-glycerol 3-phosphate in the cytosol_0. 1-octadec-7-enoyl-sn-glycerol 3-phosphate O-acyltransferase (n-C18:1) (EC 2.3.1.51), encoded by kb|g.261676.CDS.4 or kb|g.261676.CDS.1165 or kb|g.261676.CDS.1569.
- 1,2-dioctadec-11-enoyl-sn-glycerol 3-phosphate + CTP <=> CDP-1,2-dioctadec-11-enoylglycerol + PPi in the cytosol_0. CDP-diacylglycerol synthetase (n-C18:1) (EC 2.7.7.41), encoded by kb|g.261676.CDS.374.
- Glycerol-3-phosphate + Myristoyl-ACP => 1-tetradecanoyl-sn-glycerol 3-phosphate + ACP in the cytosol_0. glycerol-3-phosphate acyltransferase (C14:0) (EC 2.3.1.15), encoded by (kb|g.261676.CDS.1377 or kb|g.261676.CDS.1194) and kb|g.261676.CDS.570.
- CDP-1,2-diisohexadecanoylglycerol + Glycerol-3-phosphate <=> Diisohexadecanoylphosphatidylglycerophosphate + CMP in the cytosol_0. isohexadecanoyl-CDPdiacylglycerol:sn-glycerol-3-phosphate 3-phosphatidyltransferase (EC 2.7.8.5), encoded by kb|g.261676.CDS.1169 or kb|g.261676.CDS.959 or kb|g.261676.CDS.327.